Vitamin B12 and protoheme metabolism in an organism or community that the file does not name
Subsystem of SRR9220391.asm1 (Gibbons-Lab/2021_microbiome_course_data), a genome-scale metabolic model of an organism or community that the file does not name. It holds 3 reactions and 2 genes.
The model file names no subsystems; reactions are grouped by the subsystem or pathway that their identifiers have in BiGG, VMH, KEGG or MetaCyc, so a group may be only a fragment of its pathway.

reaction | equation | compartment | EC | gene rule | PMID
GDOCBIK | Adenosyl cobinamide + GTP <-> Adenosyl cobinamide phosphate + GDP + H+ | cytosol | - | k141_46_84 | -
SAMU3 | S-Adenosyl-L-methionine + 7 H+ + Uroporphyrinogen III -> S-Adenosyl-L-homocysteine + Precorrin-1 | cytosol | - | k141_187_31 | -
ALMPC | S-Adenosyl-L-methionine + Precorrin-1 -> S-Adenosyl-L-homocysteine + Dihydrosirohydrochlorin + 8 H+ | cytosol | - | k141_187_31 | -

Genes: k141_187_31, k141_46_84